One subsystem of SRR9206286.asm1 (Gibbons-Lab/2021_microbiome_course_data), a genome-scale metabolic model of an organism or community that the file does not name: 5 reactions and 4 genes.
The model file names no subsystems; reactions are grouped by the subsystem or pathway that their identifiers have in BiGG, VMH, KEGG or MetaCyc, so a group may be only a fragment of its pathway.

1. Galactose-6-phosphate isomerase
   D-Galactose 6-phosphate ⇌ D-Tagatose 6-phosphate  (cytosol)

2. CT6PT
   CTP + D-Tagatose 6-phosphate → CDP + H+ + D-Tagatose 1,6-biphosphate  (cytosol)
   Genes: k141_243_35

3. UT6PT
   D-Tagatose 6-phosphate + UTP → H+ + D-Tagatose 1,6-biphosphate + UDP  (cytosol)
   Genes: k141_243_35

4. Aldose 1-epimerase (galactose), EC 5.1.3.3
   Beta D-Galactose → D-Galactose  (cytosol)
   Genes: k141_184_2 or k141_62_27

5. Raffinose galactohydrolase, EC 3.2.1.22
   H2O + Raffinose → D-Galactose + Sucrose  (cytosol)
   Genes: k141_175_43

Subsystem: Galactose metabolism